One subsystem of 745368.0 (lanl/friendlyNets), a genome-scale metabolic model of Gemmiger formicilis: 5 reactions and 2 genes.
The model file names no subsystems; reactions are grouped by the subsystem or pathway that their identifiers have in BiGG, VMH, KEGG or MetaCyc, so a group may be only a fragment of its pathway.

1. sn-Glycero-3-phosphocholine glycerophosphohydrolase, EC 3.1.4.2, 3.1.4.46
   Glycerophosphocholine + H2O => Choline + H+ + Glycerol-3-phosphate  (cytosol)
   Genes: WP_147610168.1

2. sn-Glycerol-3-phosphate:NADP+ 2-oxidoreductase, EC 1.1.1.94
   NADP + Glycerol-3-phosphate <=> NADPH + H+ + Glycerone-phosphate  (cytosol)
   Genes: WP_270442764.1

3. sn-Glycerol-3-phosphate:NAD+ 2-oxidoreductase, EC 1.1.1.8, 1.1.1.94
   NAD + Glycerol-3-phosphate <=> NADH + H+ + Glycerone-phosphate  (cytosol)
   Genes: WP_270442764.1

4. CDPglycerol phosphoglycerohydrolase, EC 3.6.1.16
   CMP + 2 H+ + Glycerol-3-phosphate => H2O + CDPglycerol  (cytosol)

5. sn-Glycero-3-phosphoethanolamine glycerophosphohydrolase, EC 3.1.4.2, 3.1.4.46
   H2O + Glycerophosphoethanolamine => Aminoethanol + H+ + Glycerol-3-phosphate  (cytosol)
   Genes: WP_147610168.1

Genes: WP_270442764.1, WP_147610168.1

Subsystem: Glycerophospholipid metabolism